De Novo Triacylglycerol Biosynthesis TG(i-24:0/a-17:0/13:0) (SMP0149748)

Organism: Mus musculus
Category: Metabolite Pathway / Metabolic

Reactions among these elements:
1. Dihydroxyacetone phosphate + NADH => Glycerol 3-phosphate + NAD; catalyst: Glycerol-3-phosphate dehydrogenase [NAD(+)], cytoplasmic (Gpd1)
2. Isotetracosanoyl-CoA + Glycerol 3-phosphate => Coenzyme A + LysoPA(i-24:0/0:0); catalyst: Glycerol-3-phosphate acyltransferase (Gpam)
3. LysoPA(i-24:0/0:0) + Anteisoheptadecanoyl-CoA => Coenzyme A + PA(i-24:0/a-17:0); catalyst: 1-Acyl-sn-glycerol-3-phosphate acyltransferase (Agpat2)
4. PA(i-24:0/a-17:0) + Water => DG(i-24:0/a-17:0/0:0) + Phosphate; catalyst: Phosphatidate phosphatase (Lpin1)
5. DG(i-24:0/a-17:0/0:0) + Tridecanoyl-CoA => TG(i-24:0/a-17:0/13:0) + Coenzyme A; catalyst: Diacylglycerol O-acyltransferase

Proteins:
Glycerol-3-phosphate dehydrogenase [NAD(+)], cytoplasmic (Gpd1, P13707)

Metabolites:
Anteisoheptadecanoyl-CoA; Coenzyme A; DG(i-24:0/a-17:0/0:0); Dihydroxyacetone phosphate; Glycerol 3-phosphate; Hydrogen Ion; Isotetracosanoyl-CoA; LysoPA(i-24:0/0:0); NAD; NADH; PA(i-24:0/a-17:0); Phosphate; TG(i-24:0/a-17:0/13:0); Tridecanoyl-CoA; Water

Summary:
A triglyceride (TG, triacylglycerol, TAG, or triacylglyceride) is an ester derived from glycerol and three fatty acids. Triglycerides are the main constituents of body fat in humans and other animals, as well as vegetable fat. They are also present in the blood to enable the bidirectional transference of adipose fat and blood glucose from the liver, and are a major component of human skin oils. (Wikipedia) De novo biosynthesis of triglycerides is also known as the phosphatidic acid pathway, and it is mainly associated with the liver and adipose tissue. All membrane-localized enzymes are coloured dark green in the image. First, dihydroxyacetone phosphate (or glycerone phosphate) from glycolysis is used by the cytosolic enzyme glycerol-3-phosphate dehydrogenase [NAD(+)] to synthesize sn-glycerol 3-phosphate. Second, the mitochondrial outer membrane enzyme glycerol-3-phosphate acyltransferase esterifies an acyl-group to the sn-1 position of sn-glycerol 3-phosphate to form 1-acyl-sn-glycerol 3-phosphate (lysophosphatidic acid or LPA). The next three steps are localized to the endoplasmic reticulum membrane. The enzyme 1-acyl-sn-glycerol-3-phosphate acyltransferase converts LPA into phosphatidic acid (1,2-diacyl-sn-glycerol 3-phosphate) by esterifying an acyl-group to the sn-2 position of the glycerol backbone. Next, magnesium-dependent phosphatidate phosphatase catalyzes the conversion of phosphatidic acid into diacylglycerol. Last, the enzyme diacylglycerol O-acyltransferase synthesizes triacylglycerol from diacylglycerol and a fatty acyl-CoA.

References:
PMID 3027100, PMID 3755721, PMID 3015943, PMID 1721057, PMID 16682971, PMID 16141072, PMID 9299423, PMID 14656967, PMID 15367102, PMID 11792863, PMID 11138012, PMID 9789033